AGORA2 Streptococcus pneumoniae GA08825, a genome-scale metabolic model of Streptococcus pneumoniae GA08825: subsystems with one or two reactions

Benzoate degradation
1. 4-oxalocrotonate tautomerase (2HMCOXT), EC 5.3.2.6
   2-Hydroxymuconate ⇌ 4-Oxalocrotonate  (cytosol)
   Genes: CN82_RS07910

Fatty acid oxidation
1. Acetyl Coenzyme A Acp Transacylase (ACOATA), EC 2.3.1.38
   acyl carrier protein + Acetyl-CoA ⇌ Acetyl-ACP + CoA  (cytosol)
   Genes: CN82_RS05185 and CN82_RS05160
2. Malonyl Coenzyme A-Acp Transacylase (MCOATA), EC 2.3.1.85
   acyl carrier protein + Malonyl-CoA ⇌ CoA + Malonyl-[acyl-carrier protein]  (cytosol)
   Genes: CN82_RS05175

Ascorbate and aldarate metabolism
1. L-ascorbate 6-phosphate lactonase (ASCBPL), EC 3.1.1.-
   L-ascorbate-6-phosphate + H2O → 3-keto-L-gulonate-6-phosphate + H+  (cytosol)
   Genes: CN82_RS12485

Biotin metabolism
1. biotin-carboxyl-carrier-protein:carbon-dioxide ligase (ADP-forming) (BTNCLi)
   Holocarboxylase (biotin covalent bound to Lys residue of apoC) + ATP + Bicarbonate → ADP + Carboxybiotin-carboxyl-carrier protein + H+ + phosphate  (cytosol)
   Genes: CN82_RS05200 and CN82_RS11615 and CN82_RS05190 and unknown gene

Drug metabolism
1. Cytidine Deaminase (Gemcitabine) (DFDCYTDD)
   Gemcitabine + H2O + H+ → 2,2-Difluorodeoxyuridine + Ammonium  (cytosol)
   Genes: 1069628.3.812.peg
2. B-Galactosidase (Lactulose), Extracellular (GALASE_LACTLe)
   H2O + Lactulose → D-Fructose + D-Galactose  (extracellular space)
   Genes: 1069628.3.627_8.peg

Citric acid cycle
1. fumarate reductase (FRD2), EC 1.3.99.1
   Fumarate + Menaquinol 8 → Menaquinone 8 + Succinate  (cytosol)
2. fumarate reductase (FRD3), EC 1.3.99.1
   2-Demethylmenaquinol 8 + Fumarate → 2-Demethylmenaquinone 8 + Succinate  (cytosol)

Nucleotide sugar metabolism
1. Glucose-1-Phosphate Thymidylyltransferase (G1PTT), EC 2.7.7.24
   dTTP + D-Glucose 1-phosphate + H+ → dTDP-glucose(2-) + Diphosphate  (cytosol)
   Genes: CN82_RS04950
2. DTDPglucose 4, 6-Dehydratase (TDPGDH), EC 4.2.1.46
   dTDP-glucose(2-) → dTDP-4-dehydro-6-deoxy-alpha-D-glucose(2-) + H2O  (cytosol)
   Genes: CN82_RS04960

Lipopolysaccharide biosynthesis
1. Glucosyltransferase IV, reversible (GLCTR4r), EC 2.4.1.-
   phosphate + Sucrose ⇌ D-Fructose + D-Glucose 1-phosphate  (cytosol)
   Genes: CN82_RS11580
2. dTDP-4-dehydrorhamnose reductase, reversible (TDPDRRr), EC 1.1.1.133
   dTDP-4-dehydro-6-deoxy-L-mannose(2-) + H+ + NADPH ⇌ dTDP-L-rhamnose + NADP+  (cytosol)
   Genes: CN82_RS04965

tRNA Charging
1. glutamyl-tRNA reductase (GLUTRR), EC 1.2.1.70
   L-Glutamyl-tRNA(Glu) + H+ + NADPH → L-Glutamate 1-semialdehyde + NADP+ + tRNA (Glu)  (cytosol)
2. Glutamyl-tRNA synthetase (GLUTRS), EC 6.1.1.17
   ATP + L-glutamate + tRNA (Glu) → AMP + L-Glutamyl-tRNA(Glu) + Diphosphate  (cytosol)
   Genes: CN82_RS12765

Miscellaneous
1. Carboxylic Acid Dissociation (H2CO3D), EC 4.2.1.1
   CO2 + H2O ⇌ H+ + Bicarbonate  (cytosol)
   Genes: CN82_RS03365

Biosynthesis of siderophore group nonribosomal peptides
1. isochorismatase (ICHORT), EC 3.3.2.1
   H2O + Isochorismate → 2,3-Dihydro-2,3-dihydroxybenzoate + Pyruvate  (cytosol)
   Genes: CN82_RS10960

Glyoxylate and dicarboxylate metabolism
1. Phosphoglycolate Phosphatase (PGLYCP), EC 3.1.3.18
   2-phosphonatoglycolate(3-) + H2O → glycolate + phosphate  (cytosol)
   Genes: CN82_RS03720

Oxidative phosphorylation
1. Inorganic Diphosphatase (PPA), EC 3.6.1.1
   H2O + Diphosphate → H+ + 2 phosphate  (cytosol)
   Genes: CN82_RS09925

Lipoate metabolism
1. RE1944 (RE1944C), EC 2.3.1.65
   ATP + Lipoate ⇌ lipoyl-AMP(1-) + Diphosphate  (cytosol)
   Genes: CN82_RS08475

ROS detoxification
1. Superoxide Dismutase (SPODM), EC 1.15.1.1
   2 H+ + 2 superoxide → Hydrogen peroxide + O2  (cytosol)
   Genes: CN82_RS06665
2. hydrogen peroxide reductase (thioredoxin) (THIORDXi), EC 1.11.1.7
   Hydrogen peroxide + Reduced thioredoxin → 2 H2O + Oxidized thioredoxin  (cytosol)
   Genes: CN82_RS11020

Others
1. Peptide-methionine thioredoxin-disulfide S-oxidoreductase (TRDOXOX)
   H2O + Peptide-L-methionine + Oxidized thioredoxin ⇌ Peptide-L-methionine (R)-S-oxide + Reduced thioredoxin  (cytosol)
   Genes: CN82_RS06215 or CN82_RS09135

Sulfur metabolism
1. Thioredoxin reductase (EC 1.8.1.9) (TRDRr)
   H+ + NADPH + Oxidized thioredoxin ⇌ NADP+ + Reduced thioredoxin  (cytosol)
   Genes: CN82_RS09580 or CN82_RS10085

Methane metabolism
1. D-Xylulose-5-phosphate:formaldehyde glycolaldehydetransferase (X5PGAT)
   formaldehyde + D-xylulose 5-phosphate(2-) ⇌ glycerone + Glyceraldehyde 3-phosphate  (cytosol)

Unassigned
1. ATP:(R)-Glycerate 3-Phosphotransferase Ec:2.7.1.31 (r0339)
   ATP + D-glycerate → 3-Phospho-D-glycerate + ADP + H+  (cytosol)
   Genes: CN82_RS05785 or CN82_RS08405 or CN82_RS04130